One subsystem of Result_N_pharaonis_iOG654 (ankueken/SCC), a genome-scale metabolic model of an organism or community that the file does not name: 7 reactions.
The model file names no subsystems; reactions are grouped by the subsystem or pathway that their identifiers have in BiGG, VMH, KEGG or MetaCyc, so a group may be only a fragment of its pathway.

1. 1.2.1.2
   CO2 + NADH -> NAD+ + Formate

2. 1.2.1.2
   NAD+ + Formate -> CO2 + NADH

3. 3.5.1.10
   10-Formyltetrahydrofolate + H2O -> Tetrahydrofolate + Formate + H+

4. glycine synthase
   Tetrahydrofolate + NAD+ + Glycine -> CO2 + NH3 + NADH + 5,10-Methylenetetrahydrofolate + H+

5. glycine synthase
   CO2 + NH3 + NADH + 5,10-Methylenetetrahydrofolate + H+ -> Tetrahydrofolate + NAD+ + Glycine

6. 4.1.3.1
   Isocitrate -> Glyoxylate + Succinate

7. Hydorogen-peroxide:hydrogen-peroxide oxidoreductase
   2 H2O2 -> 2 H2O + Oxygen

Subsystem: Glyoxylate and dicarboxylate metabolism